1262991.0 (lanl/friendlyNets): Galactose metabolism
Organism: Firmicutes bacterium CAG:882
11 reactions and 13 genes.
The model file names no subsystems; reactions are grouped by the subsystem or pathway that their identifiers have in BiGG, VMH, KEGG or MetaCyc, so a group may be only a fragment of its pathway.

- D-Tagatose 6-phosphate + ATP => D-Tagatose 1,6-biphosphate + ADP + H+ in the cytosol. ATP:D-tagatose-6-phosphate 1-phosphotransferase (EC 2.7.1.11, 2.7.1.144, 2.7.1.56), encoded by CDD65977.1 or CDD63271.1.
- UDP-glucose <=> UDP-galactose in the cytosol. UDPglucose 4-epimerase (EC 5.1.3.2), encoded by CDD65611.1 or CDD65171.1 or CDD66121.1 or CDD66191.1.
- UDP-galactose <=> UDP-D-galacto-1,4-furanose in the cytosol. UDP-D-galactopyranose furanomutase (EC 5.4.99.9), encoded by CDD66352.1.
- UDP-glucose + D-Galactose 1-phosphate <=> UDP-galactose + Glucose-1-phosphate in the cytosol. UDPglucose:alpha-D-galactose-1-phosphate uridylyltransferase (EC 2.7.7.12), encoded by CDD66461.1.
- Stachyose + H2O => Galactose + Melitose in the cytosol. a-galactosidase (stachyose) (EC 3.2.1.22), encoded by CDD65929.1 or CDD65002.1 or CDD64083.1.
- H2O + Melibiose <=> D-Glucose + Galactose in the cytosol. melibiose galactohydrolase (EC 3.2.1.22), encoded by CDD65929.1 or CDD65002.1 or CDD64083.1.
- ATP + Galactose => ADP + H+ + D-Galactose 1-phosphate in the cytosol. ATP:D-galactose 1-phosphotransferase (EC 2.7.1.6), encoded by CDD66463.1.
- D-Galactose 1-phosphate + UTP => PPi + UDP-galactose in the cytosol. UTP:alpha-D-galactose-1-phosphate uridylyltransferase (EC 2.7.7.10), encoded by CDD66461.1.
- Melitose + H2O => Sucrose + Galactose in the cytosol. Raffinose galactohydrolase (EC 3.2.1.22), encoded by CDD65929.1 or CDD65002.1 or CDD64083.1.
- Sucrose + H2O => D-Glucose + D-Fructose in the cytosol. sucrose glucohydrolase (EC 3.2.1.10, 3.2.1.20, 3.2.1.48), encoded by CDD66222.1.
- Manninotriose + H2O => Galactose + Melibiose in the cytosol. rxn03838 (EC 3.2.1.22), encoded by CDD65929.1 or CDD65002.1 or CDD64083.1.